One subsystem of YL45 (AGStecher/OMM12-Resource), a genome-scale metabolic model of Turicimonas muris: 7 reactions and 12 genes.

- H2O + 2 ATP + L-Glutamine + H2CO3 → Phosphate + 2 H+ + 2 ADP + L-Glutamate + Carbamoylphosphate in the cytosol. hydrogen-carbonate:L-glutamine amido-ligase (ADP-forming, carbamate-phosphorylating) (EC 6.3.5.5, 2.7.2.9), encoded by QQQ97327_1 and QQQ97329_1.
- L-Glutamate + Acetyl-CoA → H+ + CoA + N-Acetyl-L-glutamate in the cytosol. Acetyl-CoA:L-glutamate N-acetyltransferase (EC 2.3.1.1), encoded by QQQ95899_1 or QQQ96602_1.
- ATP + N-Acetyl-L-glutamate ⇌ ADP + n-acetylglutamyl-phosphate in the cytosol. ATP:N-acetyl-L-glutamate 5-phosphotransferase (EC 2.7.2.8), encoded by QQQ97752_1.
- Phosphate + NADP + 2-Acetamido-5-oxopentanoate ⇌ H+ + NADPH + n-acetylglutamyl-phosphate in the cytosol. N-acetyl-L-glutamate-5-semialdehyde:NADP+ 5-oxidoreductase (phosphrylating) (EC 1.2.1.38), encoded by QQQ95968_1.
- ATP + L-Aspartate + Citrulline → PPi + 2 H+ + AMP + L-Argininosuccinate in the cytosol. L-Citrulline:L-aspartate ligase (AMP-forming) (EC 6.3.4.5), encoded by QQQ96950_1.
- L-Argininosuccinate ⇌ Fumarate + L-Arginine in the cytosol. 2-(Nomega-L-arginino)succinate arginine-lyase (fumarate-forming) (EC 4.3.2.1), encoded by QQQ96398_1 or QQQ96420_1 or QQQ96560_1 or QQQ97368_1 or QQQ97795_1.
- NH3 + 2 ATP + H2CO3 → Phosphate + 2 H+ + 2 ADP + Carbamoylphosphate in the cytosol. rxn07456 (EC 6.3.5.5, 2.7.2.9), encoded by QQQ97327_1 and QQQ97329_1.

Genes: QQQ95899_1, QQQ96602_1, QQQ97327_1, QQQ97329_1, QQQ96398_1, QQQ96420_1, QQQ96560_1, QQQ97368_1, QQQ97795_1, QQQ96950_1, QQQ97752_1, QQQ95968_1

Subsystem: L-arginine biosynthesis III (via N-acetyl-L-citrulline)